Streptomycin biosynthesis in Acinetobacter nectaris
Subsystem of 1219382.0 (lanl/friendlyNets), a genome-scale metabolic model of Acinetobacter nectaris. It holds 5 reactions and 6 genes.
The model file names no subsystems; reactions are grouped by the subsystem or pathway that their identifiers have in BiGG, VMH, KEGG or MetaCyc, so a group may be only a fragment of its pathway.

- Glucose-1-phosphate + TTP -> PPi + dTDPglucose in the cytosol. dTTP:alpha-D-glucose-1-phosphate thymidylyltransferase (EC 2.7.7.24), encoded by MCF9045333.1 or MCF9045704.1.
- dTDPglucose -> H2O + dTDP-4-oxo-6-deoxy-D-glucose in the cytosol. dTDPglucose 4,6-hydro-lyase (EC 4.2.1.46), encoded by MCF9045702.1.
- dTDP-4-oxo-6-deoxy-D-glucose <-> dTDP-4-oxo-L-rhamnose in the cytosol. dTDP-4-dehydro-6-deoxy-D-glucose 3,5-epimerase (EC 5.1.3.13), encoded by MCF9045705.1.
- dTDP-rhamnose + NADP <-> NADPH + H+ + dTDP-4-oxo-L-rhamnose in the cytosol. dTDP-6-deoxy-L-mannose:NADP+ 4-oxidoreductase (EC 1.1.1.133), encoded by MCF9045703.1.
- Inositol 3-phosphate + H2O -> Phosphate + L-Inositol in the cytosol. 1D-myo-Inositol 3-phosphate phosphohydrolase (EC 3.1.3.25), encoded by MCF9046499.1.

Genes: MCF9045705.1, MCF9045702.1, MCF9045333.1, MCF9045704.1, MCF9046499.1, MCF9045703.1